Pathway: Metabolic pathways - Oreochromis niloticus (Nile tilapia) (part 5 of 14)
KEGG pathway onl01100
Organism: Oreochromis niloticus (Nile tilapia) (Eukaryotes > Animals > Fishes > other Teleostei)
Projected from a reference pathway through KEGG orthologs, so not all of it need apply to this organism.

Glycine cleavage system (module M00621, complete in this genome)
(3) Dihydrolipoylprotein <=> Lipoylprotein. Dihydrolipoylprotein + NAD+ <=> Lipoylprotein + NADH + H+ (R03815, EC 1.8.1.4). Catalysed by dihydrolipoyl dehydrogenase: dld.
(4) From the substrate of step 2: Glycine + Tetrahydrofolate <=> Ammonia + 5,10-Methylenetetrahydrofolate. Glycine + Tetrahydrofolate + NAD+ <=> 5,10-Methylenetetrahydrofolate + Ammonia + CO2 + NADH + H+ (R01221, EC 1.4.1.27). Catalysed by glycine cleavage system P protein (glycine dehydrogenase): gldc; dihydrolipoyl dehydrogenase: dld; glycine cleavage system T protein (aminomethyltransferase): amt; glycine cleavage system H protein: 100702337, gcshb (100712533).

Galactose degradation, Leloir pathway, galactose => alpha-D-glucose-1P (module M00632, complete in this genome)
(1) D-Galactose <=> alpha-D-Galactose (R10619, EC 5.1.3.3). Catalysed by aldose 1-epimerase: galm (100694639).
(2) alpha-D-Galactose <=> alpha-D-Galactose 1-phosphate. ATP + alpha-D-Galactose <=> ADP + alpha-D-Galactose 1-phosphate (R01092, EC 2.7.1.6). Catalysed by galactokinase: galk1 (100702496).
(3) alpha-D-Galactose 1-phosphate + UDP-glucose <=> UDP-alpha-D-galactose + D-Glucose 1-phosphate. UDP-glucose + alpha-D-Galactose 1-phosphate <=> D-Glucose 1-phosphate + UDP-alpha-D-galactose (R00955, EC 2.7.7.12). Catalysed by UDPglucose--hexose-1-phosphate uridylyltransferase: galt (100693867).
(4) UDP-alpha-D-galactose <=> UDP-glucose. UDP-glucose <=> UDP-alpha-D-galactose (R00291, EC 5.1.3.2). Catalysed by UDP-glucose 4-epimerase: gale (100701188).

Sulfoglycolipids biosynthesis, ceramide/1-alkyl-2-acylglycerol => sulfatide/seminolipid (module M00067, complete in this genome)
(1) N-Acylsphingosine <=> Galactosylceramide. UDP-alpha-D-galactose + N-Acylsphingosine <=> UDP + Galactosylceramide (R01500, EC 2.4.1.47). Catalysed by ceramide galactosyltransferase: ugt8 (100696128).
(2) Galactosylceramide <=> Sulfatide. 3'-Phosphoadenylyl sulfate + Galactosylceramide <=> Adenosine 3',5'-bisphosphate + Sulfatide (R04017, EC 2.8.2.11). Catalysed by galactosylceramide sulfotransferase: gal3st1b (100707042), gal3st1a (100712484).
(3) New starting compound: 1-Alkyl-2-acylglycerol <=> Galactosyl-1-alkyl-2-acylglycerol. 1-Alkyl-2-acylglycerol + UDP-alpha-D-galactose <=> Galactosyl-1-alkyl-2-acylglycerol + UDP (R10804, EC 2.4.1.47). Catalysed by ceramide galactosyltransferase: ugt8.
(4) Galactosyl-1-alkyl-2-acylglycerol <=> Seminolipid. 3'-Phosphoadenylyl sulfate + Galactosyl-1-alkyl-2-acylglycerol <=> Adenosine 3',5'-bisphosphate + Seminolipid (R10805, EC 2.8.2.11). Catalysed by galactosylceramide sulfotransferase: gal3st1b, gal3st1a.

Dermatan sulfate degradation (module M00076, complete in this genome)
(1) Dermatan sulfate <=> (GalNAc)2 (GlcA)1 (LIdoA)1 (S)3. Reaction R07820. No gene is listed for this step.
(2) (GalNAc)2 (GlcA)1 (LIdoA)1 (S)3 <=> (GalNAc)2 (GlcA)1 (LIdoA)1 (S)2. G13041 + H2O <=> G13042 + Sulfate (R07821, EC 3.1.6.13). Catalysed by iduronate 2-sulfatase: ids.
(3) (GalNAc)2 (GlcA)1 (LIdoA)1 (S)2 <=> (GalNAc)2 (GlcA)1 (S)2. G13042 + H2O <=> G12336 + L-Iduronic acid (R07822, EC 3.2.1.76). Catalysed by L-iduronidase: idua.
(4) (GalNAc)2 (GlcA)1 (S)2 <=> (GalNAc)2 (GlcA)1 (S)1. G12336 + H2O <=> G13043 + Sulfate (R07823, EC 3.1.6.12). Catalysed by arylsulfatase B: arsb (100697368).
(5) (GalNAc)2 (GlcA)1 (S)1 <=> DWA-2. G13043 + H2O <=> DWA-2 + N-Acetylgalactosamine (R07824, EC 3.2.1.35). Catalysed by hyaluronoglucosaminidase: 100694051, hyal1 (100699578), hyal2b (100702304), spam1 (100702641), hyal4 (100702909), hyal6 (100703179), hyal2a (100703350), si:dkey-72l14.3 (100706739), hyal3 (100709157).

Fatty acid biosynthesis, initiation (module M00082, complete in this genome)
(1) Acetyl-CoA <=> Malonyl-CoA. ATP + Acetyl-CoA + HCO3- <=> ADP + Orthophosphate + Malonyl-CoA (R00742, EC 6.4.1.2). Catalysed by acetyl-CoA carboxylase / biotin carboxylase 2: acacb (100711220); acetyl-CoA carboxylase / biotin carboxylase 1: acaca (100702823).
(2) Malonyl-CoA <=> Malonyl-[acyl-carrier protein]. Malonyl-CoA + Acyl-carrier protein <=> CoA + Malonyl-[acyl-carrier protein] (R01626, EC 2.3.1.39, 2.3.1.85). Catalysed by [acyl-carrier-protein] S-malonyltransferase: mcat (100694856), 109195426, 112842970; fatty acid synthase, animal type: fasn.
(3) From the substrate of step 1: Acetyl-CoA <=> Acetyl-[acyl-carrier protein]. Acetyl-CoA + Acyl-carrier protein <=> CoA + Acetyl-[acyl-carrier protein] (R01624, EC 2.3.1.85). Catalysed by fatty acid synthase, animal type: fasn.
(4) Acetyl-[acyl-carrier protein] + Malonyl-[acyl-carrier protein] <=> Acetoacetyl-[acp]. Reaction R04355 (fasn, oxsm), as in step 1 of module M00083.

Triacylglycerol biosynthesis (module M00089, complete in this genome)
(1) sn-Glycerol 3-phosphate <=> 1-Acyl-sn-glycerol 3-phosphate. sn-Glycerol 3-phosphate + Acyl-CoA <=> 1-Acyl-sn-glycerol 3-phosphate + CoA (R00851, EC 2.3.1.15). Catalysed by glycerol-3-phosphate O-acyltransferase 1/2: gpat2 (100694081), gpam (100705927); glycerol-3-phosphate O-acyltransferase 3/4: gpat4 (100690762), gpat3 (100703291), gpat4 (100709805), agpat9l (100712395).
(2) 1-Acyl-sn-glycerol 3-phosphate <=> Phosphatidate. Phosphatidate + CoA <=> 1-Acyl-sn-glycerol 3-phosphate + Acyl-CoA (R02241, EC 2.3.1.51). Catalysed by lysophosphatidate acyltransferase: agpat2 (100701022); lysocardiolipin and lysophospholipid acyltransferase: lclat1 (100710226); lysophospholipid acyltransferase 1/2: mboat2b (100694335), mboat1 (100698309), mboat2a (100698509); lysophosphatidic acid acyltransferase / lysophosphatidylinositol acyltransferase: agpat3 (100701912), agpat4 (100710123); lysophosphatidiate acyltransferase: agpat5 (100695011).
(3) Phosphatidate <=> 1,2-Diacyl-sn-glycerol. Phosphatidate + H2O <=> 1,2-Diacyl-sn-glycerol + Orthophosphate (R02239, EC 3.1.3.4). Catalysed by phospholipid phosphatase: 100690304, 100694799, plpp2b (100697320), ppap2d (100698562), 100705853, plpp3 (100706987), plpp1a (100708451), plpp2a (100708784); phosphatidate phosphatase LPIN: 100697401, lpin1b (100703868), lpin1a (100705181), lpin2 (100710206), lpin2 (100711622).
(4) 1,2-Diacyl-sn-glycerol <=> Triacylglycerol. Triacylglycerol + CoA <=> 1,2-Diacyl-sn-glycerol + Acyl-CoA (R02251, EC 2.3.1.20). Catalysed by diacylglycerol O-acyltransferase 1: dgat1a (100691083), 100691118, 102081853; diacylglycerol O-acyltransferase 2: mogat3b (100707401), dgat2 (100709028).

UDP-GlcNAc biosynthesis, eukaryotes, Fru-6P => UDP-GlcNAc (module M00892, complete in this genome)
(1) D-Fructose 6-phosphate <=> D-Glucosamine 6-phosphate. L-Glutamine + D-Fructose 6-phosphate <=> L-Glutamate + D-Glucosamine 6-phosphate (R00768, EC 2.6.1.16). Catalysed by glutamine---fructose-6-phosphate transaminase (isomerizing): gfpt1 (100690674), gfpt2 (100692652).
(2) D-Glucosamine 6-phosphate <=> N-Acetyl-D-glucosamine 6-phosphate. Acetyl-CoA + D-Glucosamine 6-phosphate <=> CoA + N-Acetyl-D-glucosamine 6-phosphate (R02058, EC 2.3.1.4). Catalysed by glucosamine-phosphate N-acetyltransferase: gnpnat1 (100689810).
(3) N-Acetyl-D-glucosamine 6-phosphate <=> N-Acetyl-alpha-D-glucosamine 1-phosphate (R08193, EC 5.4.2.3). Catalysed by phosphoacetylglucosamine mutase: pgm3 (100694751).
(4) N-Acetyl-alpha-D-glucosamine 1-phosphate <=> UDP-N-acetyl-alpha-D-glucosamine. UTP + N-Acetyl-alpha-D-glucosamine 1-phosphate <=> Diphosphate + UDP-N-acetyl-alpha-D-glucosamine (R00416, EC 2.7.7.23). Catalysed by UDP-N-acetylglucosamine/UDP-N-acetylgalactosamine diphosphorylase: uap1l1 (100696859), uap1 (100698287).

Proline metabolism (module M00972, complete in this genome)
(1) L-Ornithine <=> L-Glutamate 5-semialdehyde. L-Ornithine + 2-Oxoglutarate <=> L-Glutamate 5-semialdehyde + L-Glutamate (R00667, EC 2.6.1.13). Catalysed by ornithine--oxo-acid transaminase: oat (100691341).
(2) L-Glutamate 5-semialdehyde <=> (S)-1-Pyrroline-5-carboxylate. L-Glutamate 5-semialdehyde <=> (S)-1-Pyrroline-5-carboxylate + H2O (R03314). Non-enzymatic.
(3) (S)-1-Pyrroline-5-carboxylate <=> L-Proline. L-Proline + NAD+ <=> (S)-1-Pyrroline-5-carboxylate + NADH + H+ (R01248, EC 1.5.1.2). Catalysed by pyrroline-5-carboxylate reductase: pycr3 (100690220), pycr1a (100701200), pycr1b (100703740). Alternatively: L-Proline + NADP+ <=> (S)-1-Pyrroline-5-carboxylate + NADPH + H+ (R01251, EC 1.5.1.2). Catalysed by pyrroline-5-carboxylate reductase: pycr3, pycr1a, pycr1b.
(4) L-Proline <=> (S)-1-Pyrroline-5-carboxylate. L-Proline + Quinone <=> (S)-1-Pyrroline-5-carboxylate + Hydroquinone (R01253, EC 1.5.5.2). Catalysed by proline dehydrogenase: prodha (100695866), prodhb (100697817).

Serine biosynthesis, glycerate-3P => serine (module M00020, complete in this genome)
(1) 3-Phospho-D-glycerate <=> 3-Phosphonooxypyruvate. 3-Phospho-D-glycerate + NAD+ <=> 3-Phosphonooxypyruvate + NADH + H+ (R01513, EC 1.1.1.95). Catalysed by D-3-phosphoglycerate dehydrogenase / 2-oxoglutarate reductase: phgdh (100697876).
(2) 3-Phosphonooxypyruvate <=> O-Phospho-L-serine. O-Phospho-L-serine + 2-Oxoglutarate <=> 3-Phosphonooxypyruvate + L-Glutamate (R04173, EC 2.6.1.52). Catalysed by phosphoserine aminotransferase: psat1 (100695776).
(3) O-Phospho-L-serine <=> L-Serine. O-Phospho-L-serine + H2O <=> L-Serine + Orthophosphate (R00582, EC 3.1.3.3). Catalysed by phosphoserine phosphatase: psph (100692498).

GABA (gamma-Aminobutyrate) shunt (module M00027, complete in this genome)
(1) L-Glutamate <=> 4-Aminobutanoate. L-Glutamate <=> 4-Aminobutanoate + CO2 (R00261, EC 4.1.1.15). Catalysed by glutamate decarboxylase: gad2 (100700257), gad1 (100703347), 100704451, gad3 (100712052).
(2) 4-Aminobutanoate <=> Succinate semialdehyde. 4-Aminobutanoate + 2-Oxoglutarate <=> Succinate semialdehyde + L-Glutamate (R01648, EC 2.6.1.19). Catalysed by 4-aminobutyrate aminotransferase / (S)-3-amino-2-methylpropionate transaminase: abat (100698450).
(3) Succinate semialdehyde <=> Succinate. Succinate semialdehyde + NAD+ + H2O <=> Succinate + NADH + H+ (R00713, EC 1.2.1.24). Catalysed by succinate-semialdehyde dehydrogenase: aldh5a1 (100695178), 102082621, 109204270.

C10-C20 isoprenoid biosynthesis, non-plant eukaryotes (module M00367, complete in this genome)
(1) Dimethylallyl diphosphate + Isopentenyl diphosphate <=> Geranyl diphosphate. Dimethylallyl diphosphate + Isopentenyl diphosphate <=> Diphosphate + Geranyl diphosphate (R01658, EC 2.5.1.1). Catalysed by farnesyl diphosphate synthase: fdps (100706299); geranylgeranyl diphosphate synthase, type III: ggps1 (100693505).
(2) Geranyl diphosphate + Isopentenyl diphosphate <=> trans,trans-Farnesyl diphosphate. Geranyl diphosphate + Isopentenyl diphosphate <=> Diphosphate + trans,trans-Farnesyl diphosphate (R02003, EC 2.5.1.10). Catalysed by farnesyl diphosphate synthase: fdps; geranylgeranyl diphosphate synthase, type III: ggps1.
(3) trans,trans-Farnesyl diphosphate + Isopentenyl diphosphate <=> Geranylgeranyl diphosphate. trans,trans-Farnesyl diphosphate + Isopentenyl diphosphate <=> Diphosphate + Geranylgeranyl diphosphate (R02061, EC 2.5.1.29). Catalysed by geranylgeranyl diphosphate synthase, type III: ggps1.

Inositol phosphate metabolism, Ins(1,3,4)P3 => phytate (module M00132, complete in this genome)
(1) 1D-myo-Inositol 1,3,4-trisphosphate <=> 1D-myo-Inositol 1,3,4,6-tetrakisphosphate. ATP + 1D-myo-Inositol 1,3,4-trisphosphate <=> ADP + 1D-myo-Inositol 1,3,4,6-tetrakisphosphate (R03429, EC 2.7.1.159). Catalysed by inositol-1,3,4-trisphosphate 5/6-kinase / inositol-tetrakisphosphate 1-kinase: 100691819, itpk1b (100698428).
(2) 1D-myo-Inositol 1,3,4,6-tetrakisphosphate <=> 1D-myo-Inositol 1,3,4,5,6-pentakisphosphate. ATP + 1D-myo-Inositol 1,3,4,6-tetrakisphosphate <=> ADP + 1D-myo-Inositol 1,3,4,5,6-pentakisphosphate (R03478, EC 2.7.1.140). Catalysed by inositol-polyphosphate multikinase: ipmkb (100697543).
(3) 1D-myo-Inositol 1,3,4,5,6-pentakisphosphate <=> Phytic acid. Phytic acid + ADP <=> 1D-myo-Inositol 1,3,4,5,6-pentakisphosphate + ATP (R05202, EC 2.7.1.158). Catalysed by inositol-pentakisphosphate 2-kinase: ippk (100695839).

Glycosaminoglycan biosynthesis, chondroitin sulfate backbone (module M00058, complete in this genome)
(1) (Gal)2 (GlcA)1 (Xyl)1 (Ser)1 <=> (Gal)2 (GalNAc)1 (GlcA)1 (Xyl)1 (Ser)1. UDP-N-acetyl-D-galactosamine + G00157 <=> UDP + G00158 (R05929, EC 2.4.1.174). Catalysed by chondroitin sulfate N-acetylgalactosaminyltransferase 1/2: csgalnact2 (100702075), 100706120, csgalnact1a (100708917).
(2) (Gal)2 (GalNAc)1 (GlcA)1 (Xyl)1 (Ser)1 <=> (Gal)2 (GalNAc)1 (GlcA)2 (Xyl)1 (Ser)1. UDP-D-glucuronate + G00158 <=> UDP + G00159 (R05931, EC 2.4.1.226). Catalysed by chondroitin polymerizing factor: chpfa (100702450); chondroitin polymerizing factor 2: chpf2 (100691508); chondroitin sulfate synthase: 100694211, chsy1 (100696585).
(3) (Gal)2 (GalNAc)1 (GlcA)2 (Xyl)1 (Ser)1 <=> (Gal)2 (GalNAc)2 (GlcA)2 (Xyl)1 (Ser)1. UDP-N-acetyl-D-galactosamine + G00159 <=> UDP + G00160 (R05932, EC 2.4.1.175). Catalysed by chondroitin polymerizing factor: chpfa; chondroitin sulfate synthase: 100694211, chsy1.

Glycosaminoglycan biosynthesis, heparan sulfate backbone (module M00059, complete in this genome)
(1) (Gal)2 (GlcA)1 (Xyl)1 (Ser)1 <=> (Gal)2 (GlcA)1 (GlcNAc)1 (Xyl)1 (Ser)1. UDP-N-acetyl-D-glucosamine + G00157 <=> UDP + G00162 (R05930, EC 2.4.1.223). Catalysed by alpha-1,4-N-acetylglucosaminyltransferase EXTL2: extl2 (100711437); alpha-1,4-N-acetylglucosaminyltransferase EXTL3: extl3 (100694061).
(2) (Gal)2 (GlcA)1 (GlcNAc)1 (Xyl)1 (Ser)1 <=> (Gal)2 (GlcA)2 (GlcNAc)1 (Xyl)1 (Ser)1. UDP-D-glucuronate + G00162 <=> UDP + G00163 (R05935, EC 2.4.1.225). Catalysed by glucuronyl/N-acetylglucosaminyl transferase EXT1: 100700775, 100705583, ext1c (100707723), ext1b (109194193); glucuronyl/N-acetylglucosaminyl transferase EXT2: ext2 (100695641).
(3) (Gal)2 (GlcA)2 (GlcNAc)1 (Xyl)1 (Ser)1 <=> (Gal)2 (GlcA)2 (GlcNAc)2 (Xyl)1 (Ser)1. UDP-N-acetyl-D-glucosamine + G00163 <=> UDP + G00164 (R05936, EC 2.4.1.224). Catalysed by alpha-1,4-N-acetylglucosaminyltransferase EXTL3: extl3.

Creatine pathway (module M00047, complete in this genome)
(1) L-Arginine <=> Guanidinoacetate. L-Arginine + Glycine <=> L-Ornithine + Guanidinoacetate (R00565, EC 2.1.4.1). Catalysed by glycine amidinotransferase: gatm (100689888).
(2) Guanidinoacetate <=> Creatine. S-Adenosyl-L-methionine + Guanidinoacetate <=> S-Adenosyl-L-homocysteine + Creatine (R01883, EC 2.1.1.2). Catalysed by guanidinoacetate N-methyltransferase: gamt (100693706).
(3) Creatine <=> Phosphocreatine. ATP + Creatine <=> ADP + Phosphocreatine (R01881, EC 2.7.3.2). Catalysed by creatine kinase: ckba (100696187), 100699354, 100703906, 100706419, ckmt2a (100709269); creatine kinase M-type: zgc:172076 (100698694), ckma (100701380), ckmb (100702938).
(4) Phosphocreatine <=> Creatinine. Phosphocreatine <=> Creatinine + Orthophosphate (R07420). Non-enzymatic.

Proline biosynthesis, glutamate => proline (module M00015, complete in this genome)
(1) L-Glutamate <=> L-Glutamyl 5-phosphate. ATP + L-Glutamate <=> ADP + L-Glutamyl 5-phosphate (R00239, EC 2.7.2.11). Catalysed by delta-1-pyrroline-5-carboxylate synthetase: 100697766, aldh18a1 (100705401).
(2) L-Glutamyl 5-phosphate <=> L-Glutamate 5-semialdehyde. L-Glutamate 5-semialdehyde + Orthophosphate + NADP+ <=> L-Glutamyl 5-phosphate + NADPH + H+ (R03313, EC 1.2.1.41). Catalysed by delta-1-pyrroline-5-carboxylate synthetase: 100697766, aldh18a1.
(3) L-Glutamate 5-semialdehyde <=> (S)-1-Pyrroline-5-carboxylate. L-Glutamate 5-semialdehyde <=> (S)-1-Pyrroline-5-carboxylate + H2O (R03314). Non-enzymatic.
(4) (S)-1-Pyrroline-5-carboxylate <=> L-Proline. Reaction R01251 (pycr3, pycr1a, pycr1b), as in step 3 of module M00972.

Acylglycerol degradation (module M00098, complete in this genome)
(1) Triacylglycerol <=> 1,2-Diacyl-sn-glycerol. Triacylglycerol + H2O <=> 1,2-Diacyl-sn-glycerol + Fatty acid (R02250, EC 3.1.1.3). Catalysed by bile salt-stimulated lipase: cel.2 (100703411), 109199076, 109199077; patatin-like phospholipase domain-containing protein 3: pnpla3 (100697802); patatin-like phospholipase domain-containing protein 2: pnpla2 (100690902), pnpla1 (100692445), 100697369, 100697903; hepatic triacylglycerol lipase: lipca (100534446); endothelial lipase: lipg (100710519).
(2) 1,2-Diacyl-sn-glycerol <=> 1-Acylglycerol. 1,2-Diacyl-sn-glycerol + H2O <=> 1-Acylglycerol + Fatty acid (R02687, EC 3.1.1.3). Catalysed by bile salt-stimulated lipase: cel.2, 109199076, 109199077; patatin-like phospholipase domain-containing protein 3: pnpla3; patatin-like phospholipase domain-containing protein 2: pnpla2, pnpla1, 100697369, 100697903; hepatic triacylglycerol lipase: lipca; endothelial lipase: lipg.
(3) 1-Acylglycerol <=> Glycerol. 1-Acylglycerol + H2O <=> Glycerol + Fatty acid (R01351, EC 3.1.1.23). Catalysed by acylglycerol lipase: mgll (100708617); abhydrolase domain-containing protein 16A: abhd16a (100694166).

Propanoyl-CoA metabolism, propanoyl-CoA => succinyl-CoA (module M00741, complete in this genome)
(1) Propanoyl-CoA <=> (S)-Methylmalonyl-CoA. ATP + Propanoyl-CoA + HCO3- <=> ADP + Orthophosphate + (S)-Methylmalonyl-CoA (R01859, EC 6.4.1.3). Catalysed by propionyl-CoA carboxylase alpha subunit: pcca (100689799); propionyl-CoA carboxylase beta subunit: pccb (100698741).
(2) (S)-Methylmalonyl-CoA <=> (R)-Methylmalonyl-CoA. (R)-Methylmalonyl-CoA <=> (S)-Methylmalonyl-CoA (R02765, EC 5.1.99.1). Catalysed by methylmalonyl-CoA/ethylmalonyl-CoA epimerase: mcee (100692528).
(3) (R)-Methylmalonyl-CoA <=> Succinyl-CoA (R00833, EC 5.4.99.2). Catalysed by methylmalonyl-CoA mutase: mmut (100708775).

UDP-Glc biosynthesis, Glc => UDP-Glc (module M00549, complete in this genome)
(1) alpha-D-Glucose <=> alpha-D-Glucose 6-phosphate. Reaction R01786 (hk1, hki, 100690676, 100693640, hk2, 100712396, 109202912, gck), as in step 1 of module M00001.
(2) alpha-D-Glucose 6-phosphate <=> D-Glucose 1-phosphate. D-Glucose 1-phosphate <=> alpha-D-Glucose 6-phosphate (R00959, EC 5.4.2.2). Catalysed by phosphoglucomutase: pgm1 (100534546), 100690054; phosphoglucomutase / phosphopentomutase: pgm2 (100700581).
(3) D-Glucose 1-phosphate <=> UDP-glucose. UTP + D-Glucose 1-phosphate <=> Diphosphate + UDP-glucose (R00289, EC 2.7.7.9). Catalysed by UTP--glucose-1-phosphate uridylyltransferase: 100710204, ugp2b (100711710).

Betaine biosynthesis, choline => betaine (module M00555, complete in this genome)
(1) Choline <=> Betaine aldehyde. Choline + Acceptor <=> Betaine aldehyde + Reduced acceptor (R01025, EC 1.1.99.1). Catalysed by choline dehydrogenase: chdh (100711832).
(2) Betaine aldehyde <=> Betaine. Betaine aldehyde + NAD+ + H2O <=> Betaine + NADH + 2 H+ (R02565, EC 1.2.1.8). Catalysed by aldehyde dehydrogenase family 7 member A1: aldh7a1. Alternatively: Betaine aldehyde + NADP+ + H2O <=> Betaine + NADPH + 2 H+ (R02566, EC 1.2.1.8). Catalysed by aldehyde dehydrogenase family 7 member A1: aldh7a1.

Glycosphingolipid biosynthesis, ganglio series, LacCer => GT3 (module M00069, complete in this genome)
(1) Lactosylceramide <=> GM3. CMP-N-acetylneuraminate + Lactosylceramide <=> CMP + GM3 (R05937, EC 2.4.3.9). Catalysed by lactosylceramide alpha-2,3-sialyltransferase (sialyltransferase 9): st3gal5 (100705347).
(2) GM3 <=> GD3. CMP-N-acetylneuraminate + GM3 <=> CMP + GD3 (R05940, EC 2.4.3.8). Catalysed by alpha-N-acetylneuraminate alpha-2,8-sialyltransferase (sialyltransferase 8A): st8sia1 (100695121).
(3) GD3 <=> GT3. CMP-N-acetylneuraminate + GD3 <=> CMP + GT3 (R05947, EC 2.4.3.8). Catalysed by alpha-N-acetyl-neuraminate alpha-2,8-sialyltransferase (sialyltransferase 8E): st8sia5 (100695317); alpha-N-acetylneuraminate alpha-2,8-sialyltransferase (sialyltransferase 8A): st8sia1.

Phosphatidylcholine (PC) biosynthesis, choline => PC (module M00090, complete in this genome)
(1) Choline <=> Choline phosphate. ATP + Choline <=> ADP + Choline phosphate (R01021, EC 2.7.1.32). Catalysed by choline/ethanolamine kinase: chka (100694841), chkb (100699097).
(2) Choline phosphate <=> CDP-choline. CTP + Choline phosphate <=> Diphosphate + CDP-choline (R01890, EC 2.7.7.15). Catalysed by choline-phosphate cytidylyltransferase: 100691005, pcyt1aa (100691229), pcyt1ba (100707004).
(3) CDP-choline <=> Phosphatidylcholine. CDP-choline + 1,2-Diacyl-sn-glycerol <=> CMP + Phosphatidylcholine (R01321, EC 2.7.8.2). Catalysed by diacylglycerol cholinephosphotransferase: chpt1 (100703364); choline/ethanolamine phosphotransferase: cept1b (100697159).

Phosphatidylcholine (PC) biosynthesis, PE => PC (module M00091, complete in this genome)
(1) Phosphatidylethanolamine <=> Phosphatidyl-N-methylethanolamine. S-Adenosyl-L-methionine + Phosphatidylethanolamine <=> S-Adenosyl-L-homocysteine + Phosphatidyl-N-methylethanolamine (R02056, EC 2.1.1.17). Catalysed by phosphatidylethanolamine/phosphatidyl-N-methylethanolamine N-methyltransferase: pemt (100694736).
(2) Phosphatidyl-N-methylethanolamine <=> Phosphatidyl-N-dimethylethanolamine. S-Adenosyl-L-methionine + Phosphatidyl-N-methylethanolamine <=> S-Adenosyl-L-homocysteine + Phosphatidyl-N-dimethylethanolamine (R03424, EC 2.1.1.71). Catalysed by phosphatidylethanolamine/phosphatidyl-N-methylethanolamine N-methyltransferase: pemt.
(3) Phosphatidyl-N-dimethylethanolamine <=> Phosphatidylcholine. S-Adenosyl-L-methionine + Phosphatidyl-N-dimethylethanolamine <=> S-Adenosyl-L-homocysteine + Phosphatidylcholine (R01320, EC 2.1.1.71). Catalysed by phosphatidylethanolamine/phosphatidyl-N-methylethanolamine N-methyltransferase: pemt.

Phosphatidylethanolamine (PE) biosynthesis, ethanolamine => PE (module M00092, complete in this genome)
(1) Ethanolamine <=> Ethanolamine phosphate. ATP + Ethanolamine <=> ADP + Ethanolamine phosphate (R01468, EC 2.7.1.82). Catalysed by ethanolamine kinase: zgc:113516 (100695604), etnk1 (100699382), etnk2 (100705135); choline/ethanolamine kinase: chka, chkb.
(2) Ethanolamine phosphate <=> CDP-ethanolamine. CTP + Ethanolamine phosphate <=> Diphosphate + CDP-ethanolamine (R02038, EC 2.7.7.14). Catalysed by ethanolamine-phosphate cytidylyltransferase: 100707635, pcyt2 (100710274).
(3) CDP-ethanolamine <=> Phosphatidylethanolamine. CDP-ethanolamine + 1,2-Diacyl-sn-glycerol <=> CMP + Phosphatidylethanolamine (R02057, EC 2.7.8.1). Catalysed by ethanolaminephosphotransferase: selenoi (100710215); choline/ethanolamine phosphotransferase: cept1b.

Glycogen biosynthesis, glucose-1P => glycogen/starch (module M00854, complete in this genome)
(1) D-Glucose 1-phosphate <=> UDP-glucose. Reaction R00289 (100710204, ugp2b), as in step 3 of module M00549.
(2) UDP-glucose <=> Amylose. UDP-glucose + Amylose <=> UDP + Amylose (R00292, EC 2.4.1.11). Catalysed by glycogen synthase: gys2 (100694004), gys1 (100694442); glycogenin: gyg2 (100705109), 100711459, gyg1 (100712341).
(3) From the substrate of step 1: D-Glucose 1-phosphate <=> ADP-glucose. Reaction R00948. No gene is listed for this step.
(4) ADP-glucose <=> Amylose. Reaction R02421. No gene is listed for this step.
(5) Amylose <=> Starch (R02110, EC 2.4.1.18). Catalysed by 1,4-alpha-glucan branching enzyme: gbe1b (100695672).

Lipoic acid biosynthesis, animals and bacteria, octanoyl-ACP => dihydrolipoyl-H => dihydrolipoyl-E2 (module M00883, complete in this genome)
(1) Octanoyl-[acp] <=> [Glycine cleavage system H]-N6-octanoyl-L-lysine. Octanoyl-[acp] + Glycine cleavage system H <=> [Glycine cleavage system H]-N6-octanoyl-L-lysine + Acyl-carrier protein (R12428, EC 2.3.1.181). Catalysed by lipoyl(octanoyl) transferase 2: lipt2 (100709828).
(2) [Glycine cleavage system H]-N6-octanoyl-L-lysine <=> Dihydrolipoylprotein. [Glycine cleavage system H]-N6-octanoyl-L-lysine + [Fe-S] cluster scaffold protein carrying a [4Fe-4S]2+ cluster + 2 S-Adenosyl-L-methionine + 2 Reduced [2Fe-2S] ferredoxin + 8 H+ <=> Dihydrolipoylprotein + [Fe-S] cluster scaffold protein + 2 Hydrogen sulfide + 4 Fe2+ + 2 L-Methionine + 2 5'-Deoxyadenosine + 2 Oxidized [2Fe-2S] ferredoxin (R12424, EC 2.8.1.8). Catalysed by lipoyl synthase: lias (100703736).
(3) Dihydrolipoylprotein <=> Enzyme N6-(dihydrolipoyl)lysine. Dihydrolipoylprotein + Lipoyl-carrier protein E2 <=> Glycine cleavage system H + Enzyme N6-(dihydrolipoyl)lysine (R12432, EC 2.3.1.204). Catalysed by lipoyltransferase 1: lipt1 (100707494).

Betaine metabolism, animals, betaine => glycine (module M00974, complete in this genome)
(1) Betaine <=> N,N-Dimethylglycine. Betaine + L-Homocysteine <=> N,N-Dimethylglycine + L-Methionine (R02821, EC 2.1.1.5). Catalysed by betaine-homocysteine S-methyltransferase: bhmt (100704302), 100705166, 100705436.
(2) N,N-Dimethylglycine <=> Sarcosine. N,N-Dimethylglycine + Tetrahydrofolate + Electron-transferring flavoprotein <=> Sarcosine + 5,10-Methylenetetrahydrofolate + Reduced electron-transferring flavoprotein (R01565, EC 1.5.8.4). Catalysed by dimethylglycine dehydrogenase: dmgdh (100707764).
(3) Sarcosine <=> Glycine. Sarcosine + Tetrahydrofolate + Electron-transferring flavoprotein <=> Glycine + 5,10-Methylenetetrahydrofolate + Reduced electron-transferring flavoprotein (R00611, EC 1.5.8.3). Catalysed by sarcosine dehydrogenase: sardh (100708425).

GPI-anchor remodeling (module M00983, complete in this genome)
(1) C22970 <=> C22971. C22970 + H2O <=> C22971 + Hexadecanoic acid (R13398, EC 3.-.-.-). Catalysed by GPI inositol-deacylase: pgap1 (100692117).
(2) C22971 <=> C22963. C22971 + H2O <=> C22963 + Ethanolamine phosphate (R13399, EC 3.1.-.-). Catalysed by ethanolamine phosphate phosphodiesterase: mppe1 (100711040).
(3) C22963 <=> C22964. C22963 + H2O <=> C22964 + Unsaturated fatty acid (R13394, EC 3.1.1.-). Catalysed by post-GPI attachment to proteins factor 3: pgap3 (100709299).
(4) C22964 <=> C22965. Reaction R13396. No gene is listed for this step.

GDP-Man biosynthesis, Man => GDP-Man (module M01015, complete in this genome)
(1) D-Mannose <=> D-Mannose 6-phosphate. ATP + D-Mannose <=> ADP + D-Mannose 6-phosphate (R01326, EC 2.7.1.1). Catalysed by hexokinase: hk1, hki, 100690676, 100693640, hk2, 100712396, 109202912.
(2) D-Mannose 6-phosphate <=> D-Mannose 1-phosphate (R01818, EC 5.4.2.8). Catalysed by phosphomannomutase: pmm1 (100699648), pmm2 (100707130).
(3) D-Mannose 1-phosphate <=> GDP-mannose. GTP + D-Mannose 1-phosphate <=> Diphosphate + GDP-mannose (R00885, EC 2.7.7.13). Catalysed by mannose-1-phosphate guanylyltransferase: gmppb (100689938), gmppaa (100702719).

GABA biosynthesis, eukaryotes, putrescine => GABA (module M00135, complete in this genome)
(1) Putrescine <=> N-Acetylputrescine. Reaction R01156. No gene is listed for this step.
(2) N-Acetylputrescine <=> N4-Acetylaminobutanal. N-Acetylputrescine + H2O + Oxygen <=> N4-Acetylaminobutanal + Ammonia + Hydrogen peroxide (R04025, EC 1.4.3.4). Catalysed by monoamine oxidase: si:ch211-127i16.2 (100706625), 100711847, 102077099, 109197600.
(3) N4-Acetylaminobutanal <=> 4-Acetamidobutanoate. N4-Acetylaminobutanal + NAD+ + H2O <=> 4-Acetamidobutanoate + NADH + H+ (R05050, EC 1.2.1.3). Catalysed by aldehyde dehydrogenase (NAD+): 100693723, aldh3a2b (100698670), aldh16a1 (100705854), aldh2 (100707184), 102078289; aldehyde dehydrogenase family 9 member A1: aldh9a1b (100703463), 100707441, 102082725, aldh9a1a.1 (109194280), 109196929; aldehyde dehydrogenase family 7 member A1: aldh7a1.
(4) 4-Acetamidobutanoate <=> 4-Aminobutanoate. Reaction R01987. No gene is listed for this step.

Lactosylceramide biosynthesis (module M00066, complete in this genome)
(1) N-Acylsphingosine <=> Glucosylceramide. UDP-glucose + N-Acylsphingosine <=> UDP + Glucosylceramide (R01497, EC 2.4.1.80). Catalysed by ceramide glucosyltransferase: ugcg (100691706).
(2) Glucosylceramide <=> Lactosylceramide. Glucosylceramide + UDP-alpha-D-galactose <=> Lactosylceramide + UDP (R03354, EC 2.4.1.274). Catalysed by beta-1,4-galactosyltransferase 6: b4galt6 (100692991); beta-1,4-galactosyltransferase 5: b4galt5 (100696774).

Glutathione biosynthesis, glutamate => glutathione (module M00118, complete in this genome)
(1) L-Glutamate <=> gamma-L-Glutamyl-L-cysteine. ATP + L-Glutamate + L-Cysteine <=> ADP + Orthophosphate + gamma-L-Glutamyl-L-cysteine (R00894, EC 6.3.2.2). Catalysed by glutamate---cysteine ligase catalytic subunit: gclc (100696334); glutamate---cysteine ligase regulatory subunit: gclm (100708953).
(2) gamma-L-Glutamyl-L-cysteine <=> Glutathione. ATP + gamma-L-Glutamyl-L-cysteine + Glycine <=> ADP + Orthophosphate + Glutathione (R00497, EC 6.3.2.3). Catalysed by glutathione synthase: gss (100690475).

Cholecalciferol biosynthesis (module M00103, complete in this genome)
(1) 7-Dehydrocholesterol <=> Vitamin D3. 7-Dehydrocholesterol + hn <=> Vitamin D3 (R03311). Non-enzymatic.
(2) Vitamin D3 <=> Calcidiol. Calcidiol + [Oxidized NADPH---hemoprotein reductase] + H2O <=> Vitamin D3 + [Reduced NADPH---hemoprotein reductase] + Oxygen (R03611, EC 1.14.14.24). Catalysed by vitamin D 25-hydroxylase: cyp2r1 (100695816).
(3) Calcidiol <=> Calcitriol. Calcidiol + 2 Reduced adrenal ferredoxin + 2 H+ + Oxygen <=> Calcitriol + Oxidized adrenal ferredoxin + H2O (R03610, EC 1.14.15.18). Catalysed by calcidiol 1-monooxygenase (25-hydroxyvitamin D3 1alpha-hydroxylase): cyp27b1 (100706100).

Sphingosine degradation (module M00100, complete in this genome)
(1) Sphingosine <=> Sphingosine 1-phosphate. Sphingosine + ATP <=> Sphingosine 1-phosphate + ADP (R01926, EC 2.7.1.91). Catalysed by sphingosine kinase: sphk1 (100699392), 100708657, sphk2 (106096428).
(2) Sphingosine 1-phosphate <=> Ethanolamine phosphate. Sphingosine 1-phosphate <=> Ethanolamine phosphate + Hexadecenal (R06516, EC 4.1.2.27). Catalysed by sphinganine-1-phosphate aldolase: sgpl1 (100702609).

Glycosphingolipid biosynthesis, lacto-series, LacCer => Lc4Cer (module M00070, complete in this genome)
(1) Lactosylceramide <=> Lc3Cer. UDP-N-acetyl-D-glucosamine + Lactosylceramide <=> UDP + Lc3Cer (R05971, EC 2.4.1.206). Catalysed by beta-1,3-N-acetylglucosaminyltransferase 5: b3gnt5b (100706077), b3gnt5a (102082918).
(2) Lc3Cer <=> Lc4Cer. UDP-D-galactose + Lc3Cer <=> UDP + Lc4Cer (R06006, EC 2.4.1.86). Catalysed by beta-1,3-galactosyltransferase 1: 100690528, b3galt1b (100706023); beta-1,3-galactosyltransferase 2: 100691756, 100692029, b3galt8 (100693393), 100694887, 100703099, 100708648, b3galt2 (100710958), 102075538, 102078163, 102082030.

Glycogen degradation, glycogen => glucose-6P (module M00855, complete in this genome)
(1) Starch <=> D-Glucose 1-phosphate. Starch + Orthophosphate <=> Amylose + D-Glucose 1-phosphate (R02111, EC 2.4.1.1). Catalysed by glycogen phosphorylase: pygl (100694493), pygb (100703215), pygmb (100706889), pygma (100711198); glycogen debranching enzyme: agla (100703226).
(2) D-Glucose 1-phosphate <=> D-Glucose 6-phosphate (R08639, EC 5.4.2.2). Catalysed by phosphoglucomutase: pgm1, 100690054.

GDP-L-Fuc biosynthesis, GDP-Man => GDP-L-Fuc (module M01016, complete in this genome)
(1) GDP-mannose <=> GDP-4-dehydro-6-deoxy-D-mannose. GDP-mannose <=> GDP-4-dehydro-6-deoxy-D-mannose + H2O (R00888, EC 4.2.1.47). Catalysed by GDPmannose 4,6-dehydratase: gmds (100700141).
(2) GDP-4-dehydro-6-deoxy-D-mannose <=> GDP-L-fucose. GDP-L-fucose + NADP+ <=> GDP-4-dehydro-6-deoxy-D-mannose + NADPH + H+ (R05692, EC 1.1.1.271). Catalysed by GDP-L-fucose synthase: tsta3 (100709628).

GDP-L-Fuc biosynthesis, L-Fuc => GDP-L-Fuc (module M01001, complete in this genome)
(1) L-Fucose <=> L-Fucose 1-phosphate. ATP + L-Fucose <=> ADP + L-Fucose 1-phosphate (R03161, EC 2.7.1.52). Catalysed by fucokinase: fcsk (100689720).
(2) L-Fucose 1-phosphate <=> GDP-L-fucose. GTP + L-Fucose 1-phosphate <=> Diphosphate + GDP-L-fucose (R01951, EC 2.7.7.30). Catalysed by fucose-1-phosphate guanylyltransferase: fpgt (100704223).

Bile acid biosynthesis, cholesterol => cholate/chenodeoxycholate (module M00104, partly present)
(1) Cholesterol <=> 7alpha-Hydroxycholesterol. Cholesterol + Oxygen + [Reduced NADPH---hemoprotein reductase] <=> 7alpha-Hydroxycholesterol + [Oxidized NADPH---hemoprotein reductase] + H2O (R01463, EC 1.14.14.23). Catalysed by cholesterol 7alpha-monooxygenase: cyp7a1 (100709377).
